A KEGG organism pathway
Organism: Haemophilus influenzae CGSHiCZ412602 (Prokaryotes > Bacteria > other Gammaproteobacteria > Haemophilus)
Derived from the reference map by orthology, which does not show that the pathway is active here.

[Genes]
* H733_0839: SSU ribosomal protein S1p [K02945]
* H733_1531: SSU ribosomal protein S2p (SAe) [K02967]
* H733_1665: SSU ribosomal protein S3p (S3e) [K02982]
* H733_1646: SSU ribosomal protein S4p (S9e) [K02986]
* H733_1653: SSU ribosomal protein S5p (S2e) [K02988]
* H733_0430: SSU ribosomal protein S6p [K02990]
* H733_0465: SSU ribosomal protein S7p (S5e) [K02992]
* H733_1656: SSU ribosomal protein S8p (S15Ae) [K02994]
* H733_0997: SSU ribosomal protein S9p (S16e) [K02996]
* H733_1672: SSU ribosomal protein S10p (S20e) [K02946]
* H733_1647: SSU ribosomal protein S11p (S14e) [K02948]
* H733_0466: SSU ribosomal protein S12p (S23e) [K02950]
* H733_1648: SSU ribosomal protein S13p (S18e) [K02952]
* H733_1657: SSU ribosomal protein S14p (S29e), SSU ribosomal protein S14p (S29e), zinc-independent [K02954]
* H733_0966: SSU ribosomal protein S15p (S13e) [K02956]
* H733_0093: SSU ribosomal protein S16p [K02959]
* H733_1662: SSU ribosomal protein S17p (S11e) [K02961]
* H733_0428: SSU ribosomal protein S18p, SSU ribosomal protein S18p, zinc-independent [K02963]
* H733_1667: SSU ribosomal protein S19p (S15e) [K02965]
* H733_1472: SSU ribosomal protein S20p [K02968]
* H733_0413: SSU ribosomal protein S21p [K02970]
* H733_0398: LSU ribosomal protein L1p (L10Ae) [K02863]
* H733_1668: LSU ribosomal protein L2p (L8e) [K02886]
* H733_1671: LSU ribosomal protein L3p (L3e) [K02906]
* H733_1670: LSU ribosomal protein L4p (L1e) [K02926]
* H733_1658: LSU ribosomal protein L5p (L11e) [K02931]
* H733_1655: LSU ribosomal protein L6p (L9e) [K02933]
* H733_0528: LSU ribosomal protein L7/L12 (P1/P2) [K02935]
* H733_0427: LSU ribosomal protein L9p [K02939]
* H733_0527: LSU ribosomal protein L10p (P0) [K02864]
* H733_0399: LSU ribosomal protein L11p (L12e) [K02867]
* H733_0996: LSU ribosomal protein L13p (L13Ae) [K02871]
* H733_1660: LSU ribosomal protein L14p (L23e) [K02874]
* H733_1651: LSU ribosomal protein L15p (L27Ae) [K02876]
* H733_1664: LSU ribosomal protein L16p (L10e) [K02878]
* H733_1644: LSU ribosomal protein L17p [K02879]
* H733_1654: LSU ribosomal protein L18p (L5e) [K02881]
* H733_0090: LSU ribosomal protein L19p [K02884]
* H733_0958: LSU ribosomal protein L20p [K02887]
* H733_1565: LSU ribosomal protein L21p [K02888]
* H733_1666: LSU ribosomal protein L22p (L17e) [K02890]
* H733_1669: LSU ribosomal protein L23p (L23Ae) [K02892]
* H733_1659: LSU ribosomal protein L24p (L26e) [K02895]
* H733_1220: LSU ribosomal protein L25p [K02897]
* H733_1566: LSU ribosomal protein L27p [K02899]
* H733_1486: LSU ribosomal protein L28p [K02902]
* H733_1663: LSU ribosomal protein L29p (L35e) [K02904]
* H733_1652: LSU ribosomal protein L30p (L7e) [K02907]
* H733_1695: 50S ribosomal protein L31 [K02909]
* H733_0044: LSU ribosomal protein L32p [K02911]
* H733_1487: LSU ribosomal protein L33p, LSU ribosomal protein L33p, zinc-independent [K02913]
* H733_1441: LSU ribosomal protein L34p [K02914]
* H733_0957: LSU ribosomal protein L35p [K02916]
* H733_1649: LSU ribosomal protein L36p [K02919]
* H733_1793: small subunit ribosomal RNA [K01977]
* H733_1749: small subunit ribosomal RNA [K01977]
* H733_1770: small subunit ribosomal RNA [K01977]
* H733_1760: small subunit ribosomal RNA [K01977]
* H733_1736: small subunit ribosomal RNA [K01977]
* H733_1814: small subunit ribosomal RNA [K01977]
* H733_1783: small subunit ribosomal RNA [K01977]
* H733_1747: large subunit ribosomal RNA [K01980]
* H733_1786: large subunit ribosomal RNA [K01980]
* H733_1796: large subunit ribosomal RNA [K01980]
* H733_1763: large subunit ribosomal RNA [K01980]
* H733_1811: large subunit ribosomal RNA [K01980]
* H733_1772: large subunit ribosomal RNA [K01980]
* H733_1734: large subunit ribosomal RNA [K01980]
* H733_1765: 5S ribosomal RNA [K01985]
* H733_1746: 5S ribosomal RNA [K01985]
* H733_1773: 5S ribosomal RNA [K01985]
* H733_1787: 5S ribosomal RNA [K01985]
* H733_1797: 5S ribosomal RNA [K01985]
* H733_1764: 5S ribosomal RNA [K01985]
* H733_1810: 5S ribosomal RNA [K01985]
* H733_1774: 5S ribosomal RNA [K01985]

This pathway is Ribosome - Haemophilus influenzae CGSHiCZ412602.
KEGG pathway hia03010
Class: Genetic Information Processing > Translation
